AGORA 1.03 Proteus mirabilis ATCC 29906: Methane metabolism
Organism: Proteus mirabilis ATCC 29906
3 reactions and 2 genes.

- D-arabino-6-Phospho-hex-3-ulose <=> D-Fructose 6-phosphate in the cytosol. 6-phospho-3-hexuloisomerase, encoded by g.2021.peg.478.
- hydroxymethylglutathione + NAD+ <=> S-formylglutathionate(1-) + H+ + NADH in the cytosol. formaldehyde dehydrogenase (EC 1.1.1, 1.1.1.284), encoded by g.2021.peg.1656.
- S-(hydroxymethyl)glutathione(1-) + NADP+ <=> S-formylglutathionate(1-) + H+ + NADPH in the cytosol. S-(hydroxymethyl)glutathione:NADP+ oxidoreductase, encoded by g.2021.peg.1656.

Genes: g.2021.peg.478, g.2021.peg.1656